A KEGG organism pathway
Organism: Burkholderia glumae LMG 2196 = ATCC 33617 (Prokaryotes > Bacteria > Betaproteobacteria > Burkholderia)
Projected from a reference pathway through KEGG orthologs, so not all of it need apply to this organism.
Only part of this genome's gene assignments is listed here.

[Reactions]
* 3,4-Dihydroxybenzoate => 3-Carboxy-cis,cis-muconate. 3,4-Dihydroxybenzoate + Oxygen <=> 3-Carboxy-cis,cis-muconate (R01631, EC 1.13.11.3). Catalysed by protocatechuate 3,4-dioxygenase, alpha subunit: pcaG (KS03_4716); protocatechuate 3,4-dioxygenase, beta subunit: pcaH (KS03_4717).
* Fluorene => Fluoren-9-ol. Fluorene + Oxygen + NADH + H+ <=> Fluoren-9-ol + NAD+ + H2O (R05422, EC 1.14.12.12, 1.14.12.-). Catalysed by naphthalene 1,2-dioxygenase ferredoxin component: ndoA (KS03_3915).
* Fluorene => (+)-(3S,4R)-cis-3,4-Dihydroxy-3,4-dihydrofluorene. Fluorene + Oxygen + NADH + H+ <=> (+)-(3S,4R)-cis-3,4-Dihydroxy-3,4-dihydrofluorene + NAD+ (R05423, EC 1.14.12.12). Catalysed by naphthalene 1,2-dioxygenase ferredoxin component: ndoA.
* Anthracene => Anthracene-cis-1,2-dihydrodiol. Anthracene + Oxygen + NADH + H+ <=> Anthracene-cis-1,2-dihydrodiol + NAD+ (R07704, EC 1.14.12.12). Catalysed by naphthalene 1,2-dioxygenase ferredoxin component: ndoA.
* Benzo[a]pyrene => Benzo[a]pyrene-cis-9,10-dihydrodiol. Benzo[a]pyrene + Oxygen + NADH + H+ <=> Benzo[a]pyrene-cis-9,10-dihydrodiol + NAD+ (R09159, EC 1.14.12.12). Catalysed by naphthalene 1,2-dioxygenase ferredoxin component: ndoA.

This pathway is Polycyclic aromatic hydrocarbon degradation - Burkholderia glumae LMG 2196 = ATCC 33617.
KEGG pathway bgu00624
Class: Metabolism > Xenobiotics biodegradation and metabolism
